# Microbial metabolism in diverse environments - Psychromonas sp. GE-S-Ul-11
KEGG pathway psys01120
Organism: Psychromonas sp. GE-S-Ul-11 (Prokaryotes > Bacteria > other Gammaproteobacteria > Psychromonas)
The steps and any description are KEGG's general ones. This genome's genes are matched to them by orthology.
Only part of this genome's gene assignments is listed here.
Class: Pathway map

## Reactions
Succinate <=> Fumarate. Quinone + Succinate <=> Hydroquinone + Fumarate (R02164, EC 1.3.5.1). Catalysed by succinate dehydrogenase flavoprotein subunit: sdhA (ACJ3XG_16770).
Acetaldehyde <=> Acetyl-CoA. Acetaldehyde + CoA + NAD+ <=> Acetyl-CoA + NADH + H+ (R00228, EC 1.2.1.10). Catalysed by acetaldehyde dehydrogenase / alcohol dehydrogenase: adhE (ACJ3XG_11050).
Succinate <=> Succinyl-CoA. ATP + Succinate + CoA <=> ADP + Orthophosphate + Succinyl-CoA (R00405, EC 6.2.1.5). Catalysed by succinyl-CoA synthetase alpha subunit: sucD (ACJ3XG_16745); succinyl-CoA synthetase beta subunit: sucC (ACJ3XG_16750).
3-Phospho-D-glyceroyl phosphate <=> D-Glyceraldehyde 3-phosphate. D-Glyceraldehyde 3-phosphate + Orthophosphate + NAD+ <=> 3-Phospho-D-glyceroyl phosphate + NADH + H+ (R01061, EC 1.2.1.12). Catalysed by glyceraldehyde 3-phosphate dehydrogenase (phosphorylating): gap (ACJ3XG_14550).
Acetate <=> Acetyl-CoA. ATP + Acetate + CoA <=> AMP + Diphosphate + Acetyl-CoA (R00235, EC 6.2.1.1). Catalysed by acetyl-CoA synthetase: acs (ACJ3XG_09790).
L-Aspartate <=> 4-Phospho-L-aspartate. ATP + L-Aspartate <=> ADP + 4-Phospho-L-aspartate (R00480, EC 2.7.2.4). Catalysed by bifunctional aspartokinase / homoserine dehydrogenase 1: thrA (ACJ3XG_13925).
Sulfate <=> Adenylyl sulfate. ATP + Sulfate <=> Diphosphate + Adenylyl sulfate (R00529, EC 2.7.7.4). Catalysed by sulfate adenylyltransferase subunit 2: cysD (ACJ3XG_15075).
Sulfite <=> Hydrogen sulfide. Hydrogen sulfide + 3 NADP+ + 3 H2O <=> Sulfite + 3 NADPH + 3 H+ (R00858, EC 1.8.1.2). Catalysed by sulfite reductase (NADPH) hemoprotein beta-component: cysI (ACJ3XG_10505).
Pyruvate <=> Phosphoenolpyruvate. ATP + Pyruvate <=> ADP + Phosphoenolpyruvate (R00200, EC 2.7.1.40). Catalysed by pyruvate kinase: pykF (ACJ3XG_04355), pyk (ACJ3XG_14645).
Pyruvate <=> Acetyl-CoA. Pyruvate + CoA + NAD+ <=> Acetyl-CoA + CO2 + NADH + H+ (R00209, EC 1.2.1.104). Catalysed by pyruvate dehydrogenase E1 component: aceE (ACJ3XG_04465); dihydrolipoyl dehydrogenase: lpdA (ACJ3XG_04455).
Pyruvate <=> Acetyl-CoA. Acetyl-CoA + Formate <=> CoA + Pyruvate (R00212, EC 2.3.1.54). Catalysed by formate C-acetyltransferase: pflB (ACJ3XG_11095).
2-Oxoglutarate <=> Succinyl-CoA. 2-Oxoglutarate + CoA + NAD+ <=> Succinyl-CoA + CO2 + NADH + H+ (R08549, EC 1.2.1.105). Catalysed by dihydrolipoyl dehydrogenase: lpdA.
L-Glutamate <=> L-Glutamyl-tRNA(Glu). tRNA(Glu) + L-Glutamate + ATP <=> L-Glutamyl-tRNA(Glu) + Diphosphate + AMP (R05578, EC 6.1.1.17). Catalysed by glutamyl-tRNA synthetase: gltX (ACJ3XG_00745).
L-Glutamyl-tRNA(Glu) <=> (S)-4-Amino-5-oxopentanoate. L-Glutamyl-tRNA(Glu) + NADPH + H+ <=> (S)-4-Amino-5-oxopentanoate + tRNA(Glu) + NADP+ (R04109, EC 1.2.1.70). Catalysed by glutamyl-tRNA reductase: hemA (ACJ3XG_14945).
Urea <=> HCO3- + Ammonia. Urea + 2 H2O <=> HCO3- + 2 Ammonia (R13420, EC 3.5.1.5). Catalysed by urease subunit alpha: ureC (ACJ3XG_09605); urease subunit gamma: ureA (ACJ3XG_09595).
Ethanol <=> Acetaldehyde. Ethanol + NAD+ <=> Acetaldehyde + NADH + H+ (R00754, EC 1.1.1.1). Catalysed by acetaldehyde dehydrogenase / alcohol dehydrogenase: adhE.
D-Glucose 1-phosphate <=> alpha-D-Glucose 6-phosphate (R00959, EC 5.4.2.2). Catalysed by phosphoglucomutase: pgm (ACJ3XG_02805).
Butanal <=> Butanoyl-CoA. Butanal + CoA + NAD+ <=> Butanoyl-CoA + NADH + H+ (R01172, EC 1.2.1.10). Catalysed by acetaldehyde dehydrogenase / alcohol dehydrogenase: adhE.
L-Homoserine <=> L-Aspartate 4-semialdehyde. L-Homoserine + NAD+ <=> L-Aspartate 4-semialdehyde + NADH + H+ (R01773, EC 1.1.1.3). Catalysed by bifunctional aspartokinase / homoserine dehydrogenase 1: thrA.
L-Homoserine <=> L-Aspartate 4-semialdehyde. L-Homoserine + NADP+ <=> L-Aspartate 4-semialdehyde + NADPH + H+ (R01775, EC 1.1.1.3). Catalysed by bifunctional aspartokinase / homoserine dehydrogenase 1: thrA.
2,3,4,5-Tetrahydrodipicolinate <=> (2S,4S)-4-Hydroxy-2,3,4,5-tetrahydrodipicolinate. 2,3,4,5-Tetrahydrodipicolinate + NAD+ + H2O <=> (2S,4S)-4-Hydroxy-2,3,4,5-tetrahydrodipicolinate + NADH + H+ (R04198, EC 1.17.1.8). Catalysed by 4-hydroxy-tetrahydrodipicolinate reductase: dapB (ACJ3XG_08300).
2,3,4,5-Tetrahydrodipicolinate <=> (2S,4S)-4-Hydroxy-2,3,4,5-tetrahydrodipicolinate. 2,3,4,5-Tetrahydrodipicolinate + NADP+ + H2O <=> (2S,4S)-4-Hydroxy-2,3,4,5-tetrahydrodipicolinate + NADPH + H+ (R04199, EC 1.17.1.8). Catalysed by 4-hydroxy-tetrahydrodipicolinate reductase: dapB.
2,3,4,5-Tetrahydrodipicolinate <=> N-Succinyl-2-L-amino-6-oxoheptanedioate. Succinyl-CoA + 2,3,4,5-Tetrahydrodipicolinate + H2O <=> CoA + N-Succinyl-2-L-amino-6-oxoheptanedioate (R04365, EC 2.3.1.117). Catalysed by 2,3,4,5-tetrahydropyridine-2,6-dicarboxylate N-succinyltransferase: dapD (ACJ3XG_01325).
trans-3-Chloro-2-propene-1-ol <=> trans-3-Chloroallyl aldehyde. trans-3-Chloro-2-propene-1-ol + NAD+ <=> trans-3-Chloroallyl aldehyde + NADH + H+ (R05233, EC 1.1.1.1). Catalysed by acetaldehyde dehydrogenase / alcohol dehydrogenase: adhE.
cis-3-Chloro-2-propene-1-ol <=> cis-3-Chloroallyl aldehyde. cis-3-Chloro-2-propene-1-ol + NAD+ <=> cis-3-Chloroallyl aldehyde + NADH + H+ (R05234, EC 1.1.1.1). Catalysed by acetaldehyde dehydrogenase / alcohol dehydrogenase: adhE.
1-Hydroxymethylnaphthalene <=> 1-Naphthaldehyde. 1-Hydroxymethylnaphthalene + NAD+ <=> 1-Naphthaldehyde + NADH + H+ (R06917, EC 1.1.1.1). Catalysed by acetaldehyde dehydrogenase / alcohol dehydrogenase: adhE.
(2-Naphthyl)methanol <=> 2-Naphthaldehyde. (2-Naphthyl)methanol + NAD+ <=> 2-Naphthaldehyde + NADH + H+ (R06927, EC 1.1.1.1). Catalysed by acetaldehyde dehydrogenase / alcohol dehydrogenase: adhE.
